One subsystem of AGORA2 Enterococcus faecium UAA431, a genome-scale metabolic model of Enterococcus faecium UAA431, version 2.01: 56 reactions and 34 genes.

1. Adenylate Kinase, EC 2.7.4.3
   AMP + ATP <=> 2 ADP  (cytosol)
   Genes: 1158639.3.87_17.peg

2. Adentylate Kinase (GTP), EC 2.7.4.10, 2.7.4.4
   AMP + GTP <=> ADP + GDP  (cytosol)
   Genes: 1158639.3.87_17.peg

3. Adenylate Cyclase, EC 4.6.1.1
   ATP => 3,5-cyclic AMP(1-) + Diphosphate  (cytosol)
   Genes: UIY_RS13750 or UIY_RS13750

4. ADPribose Diphosphatase, EC 3.6.1.13
   ADPribose + H2O => AMP + 2 H+ + alpha-D-Ribose 5-phosphate  (cytosol)
   Genes: UIY_RS11745

5. 3, 5-Bisphosphate Nucleotidase, EC 3.1.3.7, 3.1.3.97
   H2O + adenosine 3,5-bismonophosphate(4-) => AMP + phosphate  (cytosol)

6. CTP Synthase (NH3), EC 6.3.4.2
   ATP + Ammonium + UTP => ADP + CTP + 2 H+ + phosphate  (cytosol)
   Genes: UIY_RS16755

7. adenylate kinase (CTP)
   AMP + CTP <=> ADP + CDP  (cytosol)
   Genes: 1158639.3.87_17.peg

8. Cytidylate Kinase (CMP), EC 2.7.4.14, 2.7.4.25
   ATP + CMP <=> ADP + CDP  (cytosol)
   Genes: UIY_RS09570

9. Nucleoside-Diphosphate Kinase (ATP:CDP), EC 2.7.4.6
   ATP + CDP <=> ADP + CTP  (cytosol)
   Genes: UIY_RS11415

10. ribonucleoside-triphosphate reductase (CTP), EC 1.17.4.2
   CTP + Reduced thioredoxin => dCTP + H2O + Oxidized thioredoxin  (cytosol)
   Genes: UIY_RS16605

11. adenylate kinase (dCTP)
   AMP + dCTP <=> ADP + dCDP  (cytosol)
   Genes: 1158639.3.87_17.peg

12. Cytidylate Kinase (dCMP), EC 2.7.4.13, 2.7.4.14, 2.7.4.25
   ATP + dCMP <=> ADP + dCDP  (cytosol)
   Genes: UIY_RS09570

13. Nucleoside-Diphosphate Kinase (ATP:dCDP), EC 2.7.4.6
   ATP + dCDP <=> ADP + dCTP  (cytosol)
   Genes: UIY_RS11415

14. Ribonucleoside-Diphosphate Reductase (CDP), EC 1.17.4.1
   CDP + Reduced thioredoxin => dCDP + H2O + Oxidized thioredoxin  (cytosol)
   Genes: (UIY_RS12090 or UIY_RS11325) and (UIY_RS13565 or UIY_RS12085) and (UIY_RS12080 or UIY_RS13570 or UIY_RS12075)

15. ATPcytidine 5-Phosphotransferase, EC 2.7.1.213, 2.7.1.48
   ATP + Cytidine => ADP + CMP + H+  (cytosol)
   Genes: UIY_RS04470

16. cytidine kinase (GTP), EC 2.7.1.213, 2.7.1.48
   Cytidine + GTP => CMP + GDP + H+  (cytosol)
   Genes: UIY_RS04470

17. UTPcytidine 5-phosphotransferase, EC 2.7.1.48
   Cytidine + UTP => CMP + H+ + UDP  (cytosol)
   Genes: UIY_RS04470

18. Deoxyadenosine Kinase, EC 2.7.1.145, 2.7.1.74, 2.7.1.76
   ATP + 2-deoxyadenosine => ADP + dAMP(2-) + H+  (cytosol)
   Genes: (UIY_RS05675 or UIY_RS04720 or UIY_RS11455) and (UIY_RS04720 or UIY_RS11455 or UIY_RS05675)

19. ATP:AMP Phosphotransferase Ec:2.7.4.11
   ATP + dAMP(2-) <=> ADP + dADP  (cytosol)
   Genes: UIY_RS04010

20. adenylate kinase (dATP)
   AMP + dATP <=> ADP + dADP  (cytosol)
   Genes: 1158639.3.87_17.peg

21. guanylate kinase (GMPdATP), EC 2.7.4.8
   dATP + GMP <=> dADP + GDP  (cytosol)
   Genes: UIY_RS05860 or UIY_RS08040

22. Nucleoside-Diphosphate Kinase (ATP:dADP), EC 2.7.4.6
   ATP + dADP <=> ADP + dATP  (cytosol)
   Genes: UIY_RS11415

23. Deoxyuridine Kinase (ATP:Deoxyuridine), EC 2.7.1.145, 2.7.1.21
   ATP + Deoxyuridine => ADP + dUMP + H+  (cytosol)
   Genes: UIY_RS12875

24. Thymidylate Synthase, EC 2.1.1.45
   dUMP + 5,10-Methylenetetrahydrofolate => 7,8-Dihydrofolate + dTMP  (cytosol)
   Genes: 1158639.3.904_20.peg

25. DTMP Kinase, EC 2.7.4.12, 2.7.4.13, 2.7.4.9
   ATP + dTMP => ADP + dTDP  (cytosol)
   Genes: UIY_RS16645

26. adenylate kinase (dTTP)
   AMP + dTTP <=> ADP + dTDP  (cytosol)
   Genes: 1158639.3.87_17.peg

27. Nucleoside-Diphosphate Kinase (ATP:dTDP), EC 2.7.4.6
   ATP + dTDP <=> ADP + dTTP  (cytosol)
   Genes: UIY_RS11415

28. Deoxyuridine Phosphorylase, EC 2.4.2.1, 2.4.2.2, 2.4.2.3, 2.4.2.4
   Deoxyuridine + phosphate <=> 2-Deoxy-D-ribose 1-phosphate + uracil  (cytosol)
   Genes: (UIY_RS03860 or UIY_RS03855) or UIY_RS03815

29. Nucleoside-Diphosphate Kinase (ATP:GDP), EC 2.7.4.6
   ATP + GDP <=> ADP + GTP  (cytosol)
   Genes: UIY_RS11415

30. Purine-Nucleoside Phosphorylase (Adenosine), EC 2.4.2.1
   Adenosine + phosphate <=> Adenine + alpha-D-Ribose 1-phosphate  (cytosol)
   Genes: UIY_RS03860 or UIY_RS03855

31. adenine deaminase, EC 3.5.4.2
   Adenine + H2O + H+ => Hypoxanthine + Ammonium  (cytosol)
   Genes: UIY_RS13940

32. Purine-Nucleoside Phosphorylase (Xanthosine), EC 2.4.2.-, 2.4.2.1
   phosphate + xanthosine <=> alpha-D-Ribose 1-phosphate + Xanthine  (cytosol)
   Genes: UIY_RS03855 or UIY_RS03860

33. Ribonucleoside-Diphosphate Reductase (ADP), EC 1.17.4.1
   ADP + Reduced thioredoxin => dADP + H2O + Oxidized thioredoxin  (cytosol)
   Genes: (UIY_RS13570 or UIY_RS12080 or UIY_RS12075) and (UIY_RS13565 or UIY_RS12085) and (UIY_RS11325 or UIY_RS12090)

34. Ribonucleoside-Diphosphate Reductase (GDP), EC 1.17.4.1
   GDP + Reduced thioredoxin => dGDP + H2O + Oxidized thioredoxin  (cytosol)
   Genes: (UIY_RS12075 or UIY_RS12080 or UIY_RS13570) and (UIY_RS13565 or UIY_RS12085) and (UIY_RS11325 or UIY_RS12090)

35. adenylate kinase (dGTP)
   AMP + dGTP <=> ADP + dGDP  (cytosol)
   Genes: 1158639.3.87_17.peg

36. Deoxyguanylate Kinase (dGMP:ATP), EC 2.7.4.12, 2.7.4.13, 2.7.4.8
   ATP + dGMP <=> ADP + dGDP  (cytosol)
   Genes: UIY_RS08040 or UIY_RS05860

37. Nucleoside-Diphosphate Kinase (ATP:dGDP), EC 2.7.4.6
   ATP + dGDP <=> ADP + dGTP  (cytosol)
   Genes: UIY_RS11415

38. Nucleoside triphosphate tripolyhydrolase, EC 3.1.5.1
   dGTP + H2O => Deoxyguanosine + triphosphate(5-)  (cytosol)
   Genes: UIY_RS10800

39. ATP:Deoxyguanosine 5-Phosphotransferase, EC 2.7.1.113
   ATP + Deoxyguanosine => ADP + dGMP + H+  (cytosol)
   Genes: (UIY_RS11455 or UIY_RS04720 or UIY_RS05675) and (UIY_RS11455 or UIY_RS04720 or UIY_RS05675)

40. adenylate kinase (Inorganic triphosphate), EC 2.7.4.3
   AMP + triphosphate(5-) <=> ADP + Diphosphate  (cytosol)
   Genes: UIY_RS04010

41. Ribonucleoside-Diphosphate Reductase (UDP), EC 1.17.4.1
   Reduced thioredoxin + UDP => dUDP + H2O + Oxidized thioredoxin  (cytosol)
   Genes: (UIY_RS12080 or UIY_RS13570 or UIY_RS12075) and (UIY_RS12085 or UIY_RS13565) and (UIY_RS11325 or UIY_RS12090)

42. adenylate kinase (dUTP)
   AMP + dUTP <=> ADP + dUDP  (cytosol)
   Genes: 1158639.3.87_17.peg

43. Nucleoside-Diphosphate Kinase (ATP:dUDP), EC 2.7.4.6
   ATP + dUDP <=> ADP + dUTP  (cytosol)
   Genes: UIY_RS11415

44. ribonucleoside-triphosphate reductase (ATP), EC 1.17.4.2
   ATP + Reduced thioredoxin => dATP + H2O + Oxidized thioredoxin  (cytosol)
   Genes: UIY_RS16605

45. ribonucleoside-triphosphate reductase (GTP), EC 1.17.4.2
   GTP + Reduced thioredoxin => dGTP + H2O + Oxidized thioredoxin  (cytosol)
   Genes: UIY_RS16605

46. ribonucleoside-triphosphate reductase (UTP), EC 1.17.4.2
   Reduced thioredoxin + UTP => dUTP + H2O + Oxidized thioredoxin  (cytosol)
   Genes: UIY_RS16605

47. Thymidine Kinase (ATP:Thymidine), EC 2.7.1.145, 2.7.1.21
   ATP + Thymidine => ADP + dTMP + H+  (cytosol)
   Genes: UIY_RS12875

48. uridylate kinase (UMP), EC 2.7.4.22
   ATP + UMP => ADP + UDP  (cytosol)
   Genes: 1158639.3.1999_15.peg

49. Uridine triphosphate:AMP phosphotransferase, EC 2.7.4.10
   AMP + UTP <=> ADP + UDP  (cytosol)
   Genes: 1158639.3.87_17.peg

50. Adenylosuccinate Synthase, EC 6.3.4.4
   L-aspartate + GTP + IMP => N6-(1,2-Dicarboxyethyl)-AMP + GDP + 2 H+ + phosphate  (cytosol)
   Genes: 1158639.3.30.peg

51. ITPcytidine 5-phosphotransferase, EC 2.7.4.14
   Cytidine + ITP(3-) => CMP + H+ + IDP(3-)  (cytosol)
   Genes: UIY_RS09570

52. Nucleoside-Diphosphate Kinase (ATP:IDP), EC 2.7.4.6
   ATP + IDP(3-) <=> ADP + ITP(3-)  (cytosol)
   Genes: UIY_RS11415

53. Guanylate Kinase (GMP:ATP), EC 2.7.4.8
   ATP + GMP <=> ADP + GDP  (cytosol)
   Genes: UIY_RS08040 or UIY_RS05860

54. GMP Reductase, EC 1.7.1.7
   GMP + 2 H+ + NADPH => IMP + NADP+ + Ammonium  (cytosol)
   Genes: 1158639.3.804.peg

55. IMP Dehydrogenase, EC 1.1.1.205
   H2O + IMP + NAD+ => H+ + NADH + Xanthosine 5-phosphate  (cytosol)
   Genes: 1158639.3.43_19.peg

56. GMP Synthase, EC 6.3.5.2
   ATP + L-glutamine + H2O + Xanthosine 5-phosphate => AMP + L-glutamate + GMP + 2 H+ + Diphosphate  (cytosol)
   Genes: 1158639.3.4_17.peg

Genes: UIY_RS13940, 1158639.3.87_17.peg, UIY_RS04010, UIY_RS13750, UIY_RS11745, 1158639.3.30.peg, UIY_RS16755, UIY_RS04470, UIY_RS09570, UIY_RS05675, UIY_RS04720, UIY_RS11455, UIY_RS08040, UIY_RS05860, UIY_RS16645, UIY_RS12875, UIY_RS03860, UIY_RS03855, UIY_RS03815, 1158639.3.804.peg, 1158639.3.4_17.peg, 1158639.3.43_19.peg, UIY_RS11415, UIY_RS10800, UIY_RS13570, UIY_RS12080, UIY_RS12075, UIY_RS13565, UIY_RS12085, UIY_RS11325, UIY_RS12090, UIY_RS16605, 1158639.3.904_20.peg, 1158639.3.1999_15.peg

Subsystem: Nucleotide interconversion